Lipopolysaccharide biosynthesis in Alistipes shahii WAL 8301
Subsystem of Path2Models BMID000000142079, a genome-scale metabolic model of Alistipes shahii WAL 8301. It holds 11 reactions and 10 genes.
The model assigns no subsystems; reactions are grouped by the KEGG pathway of their KEGG reaction, so a group may be only a fragment of its pathway. Arrows are two-way because the pipeline did not curate directions.

1. R05146 (MNXR37169_i), EC 2.3.1.-
   (KDO)2-(lauroyl)-lipid IVA + holo-[acyl-carrier protein] <=> a dodecanoyl-[acp] + (KDO)2-lipid IVA  (intracellular)
   Genes: AL1_11510
   KEGG R05146

2. CMP-3-deoxy-D-manno-oct-2-ulosonate:(KDO)-lipid IVA 3-deoxy-D-manno-oct-2-ulosonate transferase (MNXR3620_i), EC 2.4.99.13
   H(+) + CMP + (KDO)2-lipid IVA <=> (KDO)-lipid IVA + CMP-3-deoxy-D-manno-octulosonate  (intracellular)
   Genes: AL1_13050
   KEGG R05074, R06285

3. CTP:3-deoxy-D-manno-octulosonate cytidylyltransferase (MNXR3174_i), EC 2.7.7.38
   H(+) + diphosphate(3-) + CMP-3-deoxy-D-manno-octulosonate <=> CTP(3-) + 3-deoxy-D-manno-octulosonate  (intracellular)
   Genes: AL1_29730
   KEGG R03351

4. 3-Deoxy-D-manno-octulosonate-8-phosphate 8-phosphohydrolase (MNXR3175_i), EC 3.1.3.45
   phosphate + 3-deoxy-D-manno-octulosonate <=> 8-phosphonato-3-deoxy-D-manno-oct-2-ulosonate(3-) + H2O  (intracellular)
   Genes: AL1_15310
   KEGG R03350

5. phosphoenolpyruvate:D-arabinose-5-phosphate C-(1-carboxyvinyl)transferase (phosphate-hydrolysing, 2-carboxy-2-oxoethyl-forming) (MNXR3176_i), EC 2.5.1.55, 4.1.2.16
   D-arabinose 5-phosphate + H2O + phosphoenolpyruvate <=> 8-phosphonato-3-deoxy-D-manno-oct-2-ulosonate(3-) + phosphate  (intracellular)
   Genes: AL1_29720
   KEGG R03254

6. CMP-3-deoxy-D-manno-oct-2-ulosonate:lipid IVA 3-deoxy-D-manno-oct-2-ulosonate transferase (MNXR3619_i), EC 2.4.99.12
   H(+) + (KDO)-lipid IVA + CMP <=> lipid IVA(4-) + CMP-3-deoxy-D-manno-octulosonate  (intracellular)
   Genes: AL1_13050
   KEGG R04658

7. ATP:2,3,2',3'-tetrakis(3-hydroxytetradecanoyl)-D-glucosaminyl-beta-D-1,6-glucosaminyl-alpha-phosphate 4-O'-phosphotransferase (MNXR5010_i), EC 2.7.1.130
   H(+) + lipid IVA(4-) + ADP <=> lipid A disaccharide + ATP  (intracellular)
   Genes: AL1_21080
   KEGG R04657

8. UDP-2,3-bis[(3R)-3-hydroxymyristoyl]-alpha-D-glucosamine 2,3-bis[(3R)-3-hydroxymyristoyl]-beta-D-glucosaminyl 1-phosphate phosphohydrolase (MNXR5314_i), EC 3.6.1.54
   2 H(+) + lipid X(2-) + UMP(2-) <=> UDP-2,3-bis(3-hydroxytetradecanoyl)-D-glucosamine(2-) + H2O  (intracellular)
   Genes: AL1_26690
   KEGG R04549

9. (3R)-3-hydroxymyristoyl-[acyl-carrier protein]:UDP-3-O-[(3R)-3-hydroxymyristoyl]-alpha-D-glucosamine N-acetyltransferase (MNXR36061_i), EC 2.3.1.191
   UDP-2,3-bis(3-hydroxytetradecanoyl)-D-glucosamine(2-) + holo-[acyl-carrier protein] <=> (3R)-3-Hydroxytetradecanoyl-[acyl-carrier protein] + UDP-3-O-[(3R)-3-hydroxytetradecanoyl]-D-glucosamine(1-)  (intracellular)
   Genes: AL1_25050
   KEGG R04550

10. (R)-3-Hydroxytetradecanoly-[acyl-carrier-protein]:UDP-N-acetyl-glucosamine 3-O-(3-hydroxytetradecanoyl)transferase (MNXR36064_i), EC 2.3.1.129
   UDP-3-O-[(3R)-3-hydroxytetradecanoyl]-N-acetyl-alpha-D-glucosamine + holo-[acyl-carrier protein] <=> (3R)-3-Hydroxytetradecanoyl-[acyl-carrier protein] + UDP-N-acetyl-alpha-D-glucosamine(2-)  (intracellular)
   Genes: AL1_00750
   KEGG R04567

11. UDP-3-O-[(3R)-3-hydroxymyristoyl]-N-acetylglucosamine amidohydrolase (MNXR56025_i), EC 3.5.1.108
   H2O + UDP-3-O-[(3R)-3-hydroxytetradecanoyl]-N-acetyl-alpha-D-glucosamine <=> UDP-3-O-[(3R)-3-hydroxytetradecanoyl]-D-glucosamine(1-) + acetate  (intracellular)
   Genes: AL1_00760
   KEGG R04587

Genes: AL1_29730, AL1_15310, AL1_21080, AL1_11510, AL1_13050, AL1_26690, AL1_29720, AL1_25050, AL1_00760, AL1_00750